Cardiolipin Biosynthesis CL(a-13:0/i-19:0/a-13:0/i-14:0) (SMP0047539, PW048445)

Organism: Homo sapiens
Category: Disease

Summary:
Cardiolipin (CL) is an important component of the inner mitochondrial membrane where it constitutes about 20% of the total lipid composition. It is essential for the optimal function of numerous enzymes that are involved in mitochondrial energy metabolism. (Wikipedia) Cardiolipin biosynthesis occurs mainly in the mitochondria, but there also exists an alternative synthesis route for CDP-diacylglycerol that takes place in the endoplasmic reticulum. This second route may supplement this pathway. All membrane-localized enzymes are coloured dark green in the image. First, dihydroxyacetone phosphate (or glycerone phosphate) from glycolysis is used by the cytosolic enzyme glycerol-3-phosphate dehydrogenase [NAD(+)] to synthesize sn-glycerol 3-phosphate. Second, the mitochondrial outer membrane enzyme glycerol-3-phosphate acyltransferase esterifies an acyl-group to the sn-1 position of sn-glycerol 3-phosphate to form 1-acyl-sn-glycerol 3-phosphate (lysophosphatidic acid or LPA). Third, the enzyme 1-acyl-sn-glycerol-3-phosphate acyltransferase converts LPA into phosphatidic acid (PA or 1,2-diacyl-sn-glycerol 3-phosphate) by esterifying an acyl-group to the sn-2 position of the glycerol backbone. PA is then transferred to the inner mitochondrial membrane to continue cardiolipin synthesis. Fourth, magnesium-dependent phosphatidate cytidylyltransferase catalyzes the conversion of PA into CDP-diacylglycerol. Fifth, CDP-diacylglycerol--glycerol-3-phosphate 3-phosphatidyltransferase synthesizes phosphatidylglycerophosphate (PGP). Sixth, phosphatidylglycerophosphatase and protein-tyrosine phosphatase dephosphorylates PGP to form phosphatidylglycerol (PG). Last, cardiolipin synthase catalyzes the synthesis of cardiolipin by transferring a phosphatidyl group from a second CDP-diacylglycerol to PG. It requires a divalent metal cation cofactor. Newly synthesized cardiolipins undergo remodeling, a process carried out by the enzyme tafazzin. A mutated tafazzin gene disrupts this post-synthetic remodeling and causes Barth syndrome (BTHS), an X-linked human disease (PMID: 16973164). BTHS patients seem to lack acyl specificity and consequently, many potential cardiolipin species can exist (PMID: 16226238).

Reactions and transport:
1. NADH + Dihydroxyacetone phosphate + Hydrogen Ion => NAD + Glycerol 3-phosphate; catalysed by Glycerol-3-phosphate dehydrogenase [NAD(+)], cytoplasmic (GPD1)
2. Anteisotridecanoyl-CoA + Glycerol 3-phosphate => Coenzyme A + LPA(a-13:0/0:0); catalysed by Glycerol-3-phosphate acyltransferase 1, mitochondrial (GPAM)
3. LPA(a-13:0/0:0) + Isononadecanoyl-CoA => Coenzyme A + PA(a-13:0/i-19:0); catalysed by 1-acyl-sn-glycerol-3-phosphate acyltransferase epsilon (AGPAT5)
4. Cytidine triphosphate + PA(a-13:0/i-19:0) => CDP-DG(a-13:0/i-19:0) + Pyrophosphate; catalysed by Phosphatidate cytidylyltransferase 2 (CDS2); EC 2.7.7.41
5. CDP-DG(a-13:0/i-19:0) + Glycerol 3-phosphate => Cytidine monophosphate + PGP(a-13:0/i-19:0); catalysed by CDP-diacylglycerol--glycerol-3-phosphate 3-phosphatidyltransferase, mitochondrial (PGS1); EC 2.7.8.5
6. Water + PGP(a-13:0/i-19:0) => PG(a-13:0/i-19:0) + Phosphate; catalysed by Phosphatidylglycerophosphatase and protein-tyrosine phosphatase 1 (PTPMT1)
7. PG(a-13:0/i-19:0) + CDP-DG(a-13:0/i-14:0) => Cytidine monophosphate + CL(a-13:0/i-19:0/a-13:0/i-14:0); catalysed by Cardiolipin synthase (CRLS1)

Linked pathways:
Glycolysis via Dihydroxyacetone phosphate

Proteins:
Phosphatidate cytidylyltransferase 2 (CDS2, O95674); Cardiolipin synthase (CRLS1, Q9UJA2); CDP-diacylglycerol--glycerol-3-phosphate 3-phosphatidyltransferase, mitochondrial (PGS1, Q32NB8); Glycerol-3-phosphate acyltransferase 1, mitochondrial (GPAM, Q9HCL2); Glycerol-3-phosphate dehydrogenase [NAD(+)], cytoplasmic (GPD1, P21695); Phosphatidylglycerophosphatase and protein-tyrosine phosphatase 1 (PTPMT1, Q8WUK0); 1-acyl-sn-glycerol-3-phosphate acyltransferase epsilon (AGPAT5, Q9NUQ2)

Metabolites:
Anteisotridecanoyl-CoA; CDP-DG(a-13:0/i-14:0); CDP-DG(a-13:0/i-19:0); CL(a-13:0/i-19:0/a-13:0/i-14:0); Coenzyme A; Cytidine monophosphate; Cytidine triphosphate; Dihydroxyacetone phosphate; Glycerol 3-phosphate; Hydrogen Ion; Isononadecanoyl-CoA; LPA(a-13:0/0:0); NAD; NADH; PA(a-13:0/i-19:0); PG(a-13:0/i-19:0); PGP(a-13:0/i-19:0); Phosphate; Pyrophosphate; Water

References:
PMID 16678169, PMID 21173190, PMID 22409430, PMID 18238778, PMID 16460752, PMID 24549054, PMID 7772607, PMID 14702039, PMID 17974005